AGORA2 Campylobacter coli 1148: Histidine metabolism
Organism: Campylobacter coli 1148
15 reactions and 15 genes.

1. ATP phosphoribosyltransferase, EC 2.4.2.17
   ATP + 5-Phospho-alpha-D-ribose 1-diphosphate → Diphosphate + 1-(5-Phosphoribosyl)-ATP  (cytosol)
   Genes: 887292.3.680_1.peg

2. phosphoribosyl-ATP pyrophosphatase, EC 3.6.1.31
   Water + 1-(5-Phosphoribosyl)-ATP → proton + Diphosphate + 1-(5-Phosphoribosyl)-AMP  (cytosol)
   Genes: 887292.3.686_5_4.peg

3. phosphoribosyl-AMP cyclohydrolase, EC 3.5.4.19
   Water + 1-(5-Phosphoribosyl)-AMP → 1-(5-Phosphoribosyl)-5-[(5-phosphoribosylamino)methylideneamino]imidazole-4-carboxamide  (cytosol)
   Genes: 887292.3.686_5_4.peg

4. 1-(5-phosphoribosyl)-5-[(5-phosphoribosylamino)methylideneamino)imidazole-4-carboxamide isomerase, EC 5.3.1.16
   1-(5-Phosphoribosyl)-5-[(5-phosphoribosylamino)methylideneamino]imidazole-4-carboxamide ⇌ 5-[(5-phospho-1-deoxyribulos-1-ylamino)methylideneamino]-1-(5-phosphoribosyl)imidazole-4-carboxamide  (cytosol)
   Genes: 887292.3.684_6.peg

5. Imidazole-glycerol-3-phosphate synthase, EC 2.4.2.-
   L-glutamine + 5-[(5-phospho-1-deoxyribulos-1-ylamino)methylideneamino]-1-(5-phosphoribosyl)imidazole-4-carboxamide → 5-Amino-1-(5-Phospho-D-ribosyl)imidazole-4-carboxamide + D-erythro-1-(Imidazol-4-yl)glycerol 3-phosphate + L-glutamate + proton  (cytosol)
   Genes: 887292.3.1663_7.peg or 887292.3.683_7.peg

6. imidazoleglycerol-phosphate dehydratase, EC 4.2.1.19
   D-erythro-1-(Imidazol-4-yl)glycerol 3-phosphate → Water + 3-(Imidazol-4-yl)-2-oxopropyl phosphate  (cytosol)
   Genes: 887292.3.682_11_8.peg

7. Histidinol-phosphate aminotransferase (EC 2.6.1.9)
   2-Oxoglutarate + L-Histidinol phosphate ⇌ L-glutamate + 3-(Imidazol-4-yl)-2-oxopropyl phosphate  (cytosol)
   Genes: 887292.3.1279_9.peg

8. formimidoylglutamase, EC 3.5.3.8
   N-Formimidoyl-L-glutamate + Water + proton → Formamide + L-glutamate  (cytosol)
   Genes: CCO25_RS01675

9. histidinol-phosphatase, EC 3.1.3.15
   Water + L-Histidinol phosphate → L-Histidinol + hydrogenphosphate  (cytosol)
   Genes: 887292.3.682_11_8.peg

10. histidinol dehydrogenase, EC 1.1.1.23
   Water + L-Histidinol + 2 Nicotinamide adenine dinucleotide → 3 proton + L-histidine + 2 Nicotinamide adenine dinucleotide - reduced  (cytosol)
   Genes: 887292.3.681_15.peg

11. L-histidinol:NAD+ oxidoreductase
   L-Histidinol + Nicotinamide adenine dinucleotide ⇌ proton + L-Histidinal + Nicotinamide adenine dinucleotide - reduced  (cytosol)
   Genes: (hisD or CCO25_RS05345) or (CCO25_RS05345 or hisD)

12. L-histidinal:NAD+ oxidoreductase
   Water + L-Histidinal + Nicotinamide adenine dinucleotide → 2 proton + L-histidine + Nicotinamide adenine dinucleotide - reduced  (cytosol)
   Genes: (CCO25_RS05345 or hisD) or (hisD or CCO25_RS05345)

13. Imidazole Acetaldeyde Dehydrogenase, EC 1.2.1.3
   Water + imidazole-4-acetaldehyde + Nicotinamide adenine dinucleotide → 2 proton + imidazol-4-ylacetate + Nicotinamide adenine dinucleotide - reduced  (cytosol)
   Genes: aldA

14. iad[c] amidohydrolase, EC 3.5.1.4
   Water + Indole-3-acetamide → indole-3-acetate + Ammonium  (cytosol)
   Genes: CCO25_RS01650 or CCO25_RS03255

15. N-Formyl-L-aspartate amidohydrolase
   Water + N-Formyl-L-aspartate ⇌ L-aspartate + Formate  (cytosol)
   Genes: CCO25_RS01210